One subsystem of EMBL GEMs Prevotella enoeca F0113, a genome-scale metabolic model of Prevotella enoeca F0113: 3 reactions and 2 genes.
The model file names no subsystems; reactions are grouped by the subsystem or pathway that their identifiers have in BiGG, VMH, KEGG or MetaCyc, so a group may be only a fragment of its pathway.

reaction | equation | compartment | EC | gene rule | PMID
2-oxoglutarate synthase (rev) | 2-Oxoglutarate + CoA + H+ + Oxidized ferredoxin -> CO2 + Succinyl-CoA + Reduced ferredoxin | cytosol | 1.2.7.3 | - | -
Pyruvate carboxylase | ATP + Bicarbonate + Pyruvate -> ADP + H+ + Oxaloacetate + Phosphate | cytosol | 6.4.1.1 | WP_025065800.1 | -
Pyruvate dehydrogenase (dihydrolipoamide dehydrogenase) reversible | NAD+ + Dihydrolipoamide -> H+ + NADH + Lipoamide | cytosol | 1.8.1.4 | WP_025066441.1 | -

Genes: WP_025065800.1, WP_025066441.1

Subsystem: TCA cycle